Phyllobacterium_sp_MAG_01_testmultiplegenomes (TheMEMOLab/SalmonMicrobialGenomeAtlas_SMGA): Reactions with no subsystem (part 1 of 3)
Organism: an organism or community that the file does not name
284 reactions and 207 genes.

- 4 H+ + O2 + 4 Ferrocytochrome c-553 => 2 H2O + 4 Ferricytochrome c-553 in the cytosol. Ferrocytochrome c oxygen oxidoreductase (EC 1.7.2.1, 1.9.3.1), encoded by Phyllobacterium_sp._MAG_01__testmultiplegenomes.RAST.CDS.2674 or (Phyllobacterium_sp._MAG_01__testmultiplegenomes.RAST.CDS.2673 or Phyllobacterium_sp._MAG_01__testmultiplegenomes.RAST.CDS.739) or Phyllobacterium_sp._MAG_01__testmultiplegenomes.RAST.CDS.3344 or Phyllobacterium_sp._MAG_01__testmultiplegenomes.RAST.CDS.3349 or Phyllobacterium_sp._MAG_01__testmultiplegenomes.RAST.CDS.2675 or Phyllobacterium_sp._MAG_01__testmultiplegenomes.RAST.CDS.2676 or Phyllobacterium_sp._MAG_01__testmultiplegenomes.RAST.CDS.3345.
- ATP + H+ + Diphosphate <=> ADP + Inorganic triphosphate in the cytosol. polyphosphate kinase (EC 2.7.4.1), encoded by Phyllobacterium_sp._MAG_01__testmultiplegenomes.RAST.CDS.1248.
- AMP + Inorganic triphosphate <=> ADP + Diphosphate in the cytosol. adenylate kinase Inorganic triphosphate, encoded by Phyllobacterium_sp._MAG_01__testmultiplegenomes.RAST.CDS.1192.
- 2 ATP + Reduced-Flavoproteins + 2 Cbi(II) <=> 3 H+ + 2 Inorganic triphosphate + 2 Adenosyl cobinamide + Oxidized-Flavoproteins in the cytosol. R_rxn42230 (EC 2.5.1.17), encoded by Phyllobacterium_sp._MAG_01__testmultiplegenomes.RAST.CDS.2551 or Phyllobacterium_sp._MAG_01__testmultiplegenomes.RAST.CDS.1760.
- H2O + Adenosine 3',5'-bisphosphate => Phosphate + AMP in the cytosol. Adenosine 3 5 bisphosphate 3 phosphohydrolase (EC 3.1.3.7), encoded by Phyllobacterium_sp._MAG_01__testmultiplegenomes.RAST.CDS.523 or Phyllobacterium_sp._MAG_01__testmultiplegenomes.RAST.CDS.3394.
- H2O + Acetamide => Ammonium + Acetate in the cytosol. Acetamide amidohydrolase (EC 3.5.1.4), encoded by Phyllobacterium_sp._MAG_01__testmultiplegenomes.RAST.CDS.356 or Phyllobacterium_sp._MAG_01__testmultiplegenomes.RAST.CDS.4209 or Phyllobacterium_sp._MAG_01__testmultiplegenomes.RAST.CDS.756.
- D-Glucose 6-phosphate => D-Fructose 6-phosphate in the cytosol. D glucose 6 phosphate aldose ketose isomerase (EC 5.3.1.9), encoded by unknown gene.
- Citrate => Isocitrate in the cytosol. citrate hydroxymutase (EC 4.2.1.3), encoded by unknown gene.
- Maltose + Acetyl-CoA => Coenzyme A + Acetyl-maltose in the cytosol. Acetyl CoA maltose O acetyltransferase (EC 2.3.1.79), encoded by Phyllobacterium_sp._MAG_01__testmultiplegenomes.RAST.CDS.2063.
- Nicotinamide adenine dinucleotide + Dihydrolipoamide <=> H+ + Nicotinamide adenine dinucleotide - reduced + Lipoamide in the cytosol. Dihydrolipoamide NAD plus oxidoreductase (EC 1.8.1.4), encoded by Phyllobacterium_sp._MAG_01__testmultiplegenomes.RAST.CDS.2071 or Phyllobacterium_sp._MAG_01__testmultiplegenomes.RAST.CDS.2822.
- Nicotinamide adenine dinucleotide + 3-Hydroxy-2-methylpropanoate <=> H+ + Nicotinamide adenine dinucleotide - reduced + 2-Methyl-3-oxopropanoate in the cytosol. 3 Hydroxy 2 methylpropanoate NAD plus oxidoreductase (EC 1.1.1.31), encoded by Phyllobacterium_sp._MAG_01__testmultiplegenomes.RAST.CDS.2888 or Phyllobacterium_sp._MAG_01__testmultiplegenomes.RAST.CDS.3327.
- H2O + dmlarg => L-Citrulline + Dimethylamine in the cytosol. Nomega Nomega dimethyl L arginine dimethylamidohydrolase (EC 3.5.3.18), encoded by Phyllobacterium_sp._MAG_01__testmultiplegenomes.RAST.CDS.1924 or Phyllobacterium_sp._MAG_01__testmultiplegenomes.RAST.CDS.3726 or Phyllobacterium_sp._MAG_01__testmultiplegenomes.RAST.CDS.3721.
- O-Succinylbenzoyl-CoA => Coenzyme A + 1,4-Dihydroxy-2-naphthoate in the cytosol. O Succinylbenzoyl CoA 1 4 dihydroxy 2 naphthoate lyase (EC 4.1.3.36), encoded by unknown gene.
- Hydroxy ethyl Thiamin diphosphate + 2-Oxobutanoate <=> Thiamine diphosphate + (S)-2-Aceto-2-hydroxybutanoate in the cytosol. S 2 Aceto 2 hydroxybutanoate pyruvate lyase carboxylating (EC 2.2.1.6), encoded by Phyllobacterium_sp._MAG_01__testmultiplegenomes.RAST.CDS.2104.
- 40.1102 ATP + 35.5403 H2O + 0.00280616 Thiamine diphosphate + 0.00280616 Putrescine + 0.00280616 Riboflavin + 0.00280616 Fe2+ + 0.00280616 Iron (Fe3+) + 0.00280616 Nicotinamide adenine dinucleotide + 0.219088 L-Glutamate + 0.00280616 Nicotinamide adenine dinucleotide phosphate + 0.219088 L-Glutamine + 0.00280616 Reduced glutathione + 0.0908319 UTP + 0.00280616 FMN + 0.00280616 Flavin adenine dinucleotide oxidized + 0.00280616 Pyridoxal 5'-phosphate + 0.00280616 Coenzyme A + 0.179456 L-Serine + 0.00280616 Protoheme + 0.135407 GTP + 0.200831 L-Aspartate + 0.50987 Glycine + 0.427934 L-Alanine + 0.00280616 UDP-N-acetyl-D-glucosamine + 0.0841036 CTP + 0.00280616 Sulfate + 0.200831 L-Asparagine + 0.0472019 L-Tryptophan + 0.154519 L-Phenylalanine + 0.120677 L-Tyrosine + 0.211073 L-Threonine + 0.0761465 L-Cysteine + 0.00280616 5,6,7,8-Tetrahydrofolate + 0.00280616 10-Formyltetrahydrofolate + 0.00280616 5-Methyltetrahydrofolate + 0.127801 L-Methionine + 0.00280616 Biotin + 0.246697 L-Arginine + 0.375389 L-Leucine + 0.0128152 DATP + 0.0792636 L-Histidine + 0.352233 L-Valine + 0.184355 L-Proline + 0.00280616 Adenosylcobalamin + 0.0192228 DGTP + 0.00280616 Spermidine + 0.0128152 DTTP + 0.241799 L-Isoleucine + 0.0192228 DCTP + 0.00280616 Siroheme + 0.00280616 S-Adenosyl-L-methionine + 0.00280616 Co2+ + 0.0250106 Undecaprenyl diphosphate + 0.00280616 Manganese + 0.00280616 Zinc + 0.285438 L-Lysine + 0.00280616 Potassium + 0.00280616 ACP + 0.00280616 Calcium + 0.00280616 Copper + 0.00280616 Magnesium + 0.00280616 Chloride + 0.00280616 Menaquinone 8 + 0.00280616 2-Demethylmenaquinone 8 + 0.00280616 Ubiquinone-8 + 0.0250106 Core oligosaccharide lipid A + 0.0311453 Phosphatidylglycerol (dioctadecanoyl, n-C18:0) + 0.0311453 Phosphatidylethanolamine (dioctadecanoyl, n-C18:0) + 0.0250106 PGP + 0.0311453 Cardiolipin (tetraoctadecanoyl, n-C18:0) + proteinsynth + dnarep + rnatrans => 40 ADP + 39.9972 Phosphate + 40 H+ + Biomass: total + 0.484594 Diphosphate + 0.00280616 5,6-Dimethylbenzimidazole + 0.00280616 Cobinamide + 0.00280616 Apoprotein + 0.0250106 PGPm1 in the cytosol. GramNegativeBiomass auto biomass, no gene assigned.
- PGPm1 + prl45tca <=> H+ + Undecaprenyl phosphate + glyc45tca in the cytosol. Teichoic acid unsubstituted export (EC 3.6.3.40), encoded by Phyllobacterium_sp._MAG_01__testmultiplegenomes.RAST.CDS.3279.
- PGPm1 + prl45tcaglc <=> H+ + Undecaprenyl phosphate + glyc45tcaglc in the cytosol. Teichoic acid glucose substituted export (EC 3.6.3.40), encoded by Phyllobacterium_sp._MAG_01__testmultiplegenomes.RAST.CDS.3279.
- PGPm1 + prl45tcaala <=> H+ + Undecaprenyl phosphate + glyc45tcaala_D in the cytosol. Teichoic acid D alanine substituted export (EC 3.6.3.40), encoded by Phyllobacterium_sp._MAG_01__testmultiplegenomes.RAST.CDS.3279.
- Undecaprenyl-diphospho-N-acetylmuramoyl-(N-acetylglucosamine)-L-ala-D-glu-meso-2,6-diaminopimeloyl-D-ala-D-ala + PGPm1 <=> Undecaprenyl diphosphate + PGP in the cytosol. Peptidoglycan subunit synthesis, encoded by Phyllobacterium_sp._MAG_01__testmultiplegenomes.RAST.CDS.392 or Phyllobacterium_sp._MAG_01__testmultiplegenomes.RAST.CDS.1098 or Phyllobacterium_sp._MAG_01__testmultiplegenomes.RAST.CDS.2770 or Phyllobacterium_sp._MAG_01__testmultiplegenomes.RAST.CDS.2231.
- Nicotinamide adenine dinucleotide phosphate + gdprmn <=> H+ + Nicotinamide adenine dinucleotide phosphate - reduced + gdpormn in the cytosol. dTDP 6 deoxy L mannose NADP plus 4 oxidoreductase (EC 1.1.1.133), encoded by Phyllobacterium_sp._MAG_01__testmultiplegenomes.RAST.CDS.2245.
- ATP + Ammonium + Undecaprenyl-diphospho-N-acetylmuramoyl-(N-acetylglucosamine)-L-alanyl-D-glutamyl-L-lysyl-D-alanyl-D-alanine => ADP + Phosphate + H+ + Undecaprenyl-diphospho-N-acetylmuramoyl-(N-acetylglucosamine)-L-alanyl-D-glutaminyl-L-lysyl-D-alanyl-D-alanine in the cytosol. Undecaprenyl diphospho N acetylmuramoyl N acetylglucosamine (EC 6.3.1.2), encoded by Phyllobacterium_sp._MAG_01__testmultiplegenomes.RAST.CDS.2586.
- ATP + Ammonium + Undecaprenyl-diphospho-N-acetylmuramoyl-(N-acetylglucosamine)-L-ala-D-glu-meso-2,6-diaminopimeloyl-D-ala-D-ala => ADP + Phosphate + H+ + Undecaprenyl-diphospho-N-acetylmuramoyl-(N-acetylglucosamine)-L-alanyl-D-glutaminyl-meso-2,6-diaminopimeloyl-D-alanyl-D-alanine in the cytosol. Undecaprenyl diphospho N acetylmuramoyl N acetylglucosamine (EC 6.3.1.2), encoded by Phyllobacterium_sp._MAG_01__testmultiplegenomes.RAST.CDS.2586.
- ATP + 2-Deoxy-5-keto-D-gluconic acid => ADP + H+ + 2-Deoxy-5-keto-D-gluconic acid 6-phosphate in the cytosol. ATP 5 dehydro 2 deoxy D gluconate 6 phosphotransferase, encoded by Phyllobacterium_sp._MAG_01__testmultiplegenomes.RAST.CDS.3782.
- H2O + 5-Hydroxyisourate => H+ + CO2 + alltn_R in the cytosol. R06063, encoded by unknown gene.
- H2O + 5-Hydroxyisourate => H+ + CO2 + Allantoin in the cytosol. R06064, encoded by unknown gene.
- H2O + Allantoin <=> Allantoate in the cytosol. Allantoin amidohydrolase (EC 3.5.2.5), encoded by Phyllobacterium_sp._MAG_01__testmultiplegenomes.RAST.CDS.300.
- H+ + 2-Oxoglutarate + Isochorismate => CO2 + Pyruvate + 2-Succinyl-6-hydroxy-2,4-cyclohexadiene-1-carboxylate in the cytosol. menaquinone biosynthesis protein related (EC 2.5.1.64, 4.1.1.71, 4.1.3.-), encoded by unknown gene.
- Pyruvate + CTP => H+ + Phosphoenolpyruvate + CDP in the cytosol. CTP pyruvate 2 O phosphotransferase (EC 2.7.1.40), encoded by Phyllobacterium_sp._MAG_01__testmultiplegenomes.RAST.CDS.1833.
- Pyruvate + UTP => H+ + UDP + Phosphoenolpyruvate in the cytosol. UTP pyruvate 2 O phosphotransferase (EC 2.7.1.40), encoded by Phyllobacterium_sp._MAG_01__testmultiplegenomes.RAST.CDS.1833.
- H2O + H+ + Flavin adenine dinucleotide oxidized + D-Alanine <=> Pyruvate + Ammonium + Flavin adenine dinucleotide reduced in the cytosol. D Amino acid dehydrogenase (EC 1.4.99.1), encoded by Phyllobacterium_sp._MAG_01__testmultiplegenomes.RAST.CDS.1399.
- ATP + Coenzyme A + Fatty acid (Iso-C14:0) => Diphosphate + AMP + itdcoa in the cytosol. FACOAL140ISO (EC 6.2.1.3), encoded by Phyllobacterium_sp._MAG_01__testmultiplegenomes.RAST.CDS.1063 or Phyllobacterium_sp._MAG_01__testmultiplegenomes.RAST.CDS.3311 or Phyllobacterium_sp._MAG_01__testmultiplegenomes.RAST.CDS.564.
- ATP + Coenzyme A + Fatty acid (Anteiso-C15:0) => Diphosphate + AMP + aipdcoa in the cytosol. FACOAL150anteiso (EC 6.2.1.3), encoded by Phyllobacterium_sp._MAG_01__testmultiplegenomes.RAST.CDS.564 or Phyllobacterium_sp._MAG_01__testmultiplegenomes.RAST.CDS.1063 or Phyllobacterium_sp._MAG_01__testmultiplegenomes.RAST.CDS.3311.
- ATP + Coenzyme A + Fatty acid (Iso-C15:0) => Diphosphate + AMP + ipdcoa in the cytosol. FACOAL150ISO (EC 6.2.1.3), encoded by Phyllobacterium_sp._MAG_01__testmultiplegenomes.RAST.CDS.3311 or Phyllobacterium_sp._MAG_01__testmultiplegenomes.RAST.CDS.1063 or Phyllobacterium_sp._MAG_01__testmultiplegenomes.RAST.CDS.564.
- ATP + Coenzyme A + Fatty acid (iso-C16:0) => Diphosphate + AMP + ihdcoa in the cytosol. FACOAL160ISO (EC 6.2.1.3), encoded by Phyllobacterium_sp._MAG_01__testmultiplegenomes.RAST.CDS.564 or Phyllobacterium_sp._MAG_01__testmultiplegenomes.RAST.CDS.3311 or Phyllobacterium_sp._MAG_01__testmultiplegenomes.RAST.CDS.1063.
- ATP + Coenzyme A + Fatty acid (Anteiso-C17:0) => Diphosphate + AMP + aihpdcoa in the cytosol. FACOAL170anteiso (EC 6.2.1.3), encoded by Phyllobacterium_sp._MAG_01__testmultiplegenomes.RAST.CDS.1063 or Phyllobacterium_sp._MAG_01__testmultiplegenomes.RAST.CDS.3311 or Phyllobacterium_sp._MAG_01__testmultiplegenomes.RAST.CDS.564.
- ATP + Coenzyme A + Fatty acid (Iso-C17:0) => Diphosphate + AMP + ihpdcoa in the cytosol. FACOAL170ISO (EC 6.2.1.3), encoded by Phyllobacterium_sp._MAG_01__testmultiplegenomes.RAST.CDS.564 or Phyllobacterium_sp._MAG_01__testmultiplegenomes.RAST.CDS.3311 or Phyllobacterium_sp._MAG_01__testmultiplegenomes.RAST.CDS.1063.
- H+ + Nicotinamide adenine dinucleotide - reduced + 2-C-methyl-D-erythritol 2,4-cyclodiphosphate => H2O + Nicotinamide adenine dinucleotide + 1-hydroxy-2-methyl-2-(E)-butenyl 4-diphosphate in the cytosol. 2C methyl D erythritol 2 4 cyclodiphosphate dehydratase, encoded by unknown gene.
- H+ + Nicotinamide adenine dinucleotide phosphate - reduced + 4-methyl-3-oxo-hexanoyl-ACP <=> Nicotinamide adenine dinucleotide phosphate + 4-methyl-3-hydroxy-hexanoyl-ACP in the cytosol. 4 methyl 3 oxo hexanoyl ACP NADP plus oxidoreductase (EC 1.1.1.0), encoded by Phyllobacterium_sp._MAG_01__testmultiplegenomes.RAST.CDS.453.
- 4-methyl-3-hydroxy-hexanoyl-ACP <=> H2O + 4mthex2eACP in the cytosol. 4 methyl 3 hydroxy hexanoyl ACP hydro lyase (EC 4.2.1.0), encoded by Phyllobacterium_sp._MAG_01__testmultiplegenomes.RAST.CDS.2865.
- H+ + Nicotinamide adenine dinucleotide phosphate - reduced + 6m3oocACP <=> Nicotinamide adenine dinucleotide phosphate + 6m3hocACP in the cytosol. 6 methyl 3 oxo octanoyl ACP NADP plus oxidoreductase (EC 1.1.1.0), encoded by Phyllobacterium_sp._MAG_01__testmultiplegenomes.RAST.CDS.453.
- H+ + Nicotinamide adenine dinucleotide phosphate - reduced + 8m3odcaACP <=> Nicotinamide adenine dinucleotide phosphate + 8m3hdcaACP in the cytosol. 8 methyl 3 oxo decanoyl ACP NADP plus oxidoreductase (EC 1.1.1.0), encoded by Phyllobacterium_sp._MAG_01__testmultiplegenomes.RAST.CDS.453.
- H+ + Nicotinamide adenine dinucleotide phosphate - reduced + 10m3oddcaACP <=> Nicotinamide adenine dinucleotide phosphate + 10m3hddcaACP in the cytosol. 10 methyl 3 oxo dodecanoyl ACP NADP plus oxidoreductase (EC 1.1.1.0), encoded by Phyllobacterium_sp._MAG_01__testmultiplegenomes.RAST.CDS.453.
- 10m3hddcaACP <=> H2O + 10mtddec2eACP in the cytosol. 10 methyl 3 hydroxy dodecanoyl ACP hydro lyase (EC 4.2.1.0), encoded by Phyllobacterium_sp._MAG_01__testmultiplegenomes.RAST.CDS.2865.
- H+ + Nicotinamide adenine dinucleotide phosphate - reduced + 12m3omyrsACP <=> Nicotinamide adenine dinucleotide phosphate + 12m3hmyrsACP in the cytosol. 12 methyl 3 oxo tetra decanoyl ACP NADP plus oxidoreductase (EC 1.1.1.0), encoded by Phyllobacterium_sp._MAG_01__testmultiplegenomes.RAST.CDS.453.
- H+ + Nicotinamide adenine dinucleotide phosphate - reduced + 14m3opalmACP <=> Nicotinamide adenine dinucleotide phosphate + 14m3hpalmACP in the cytosol. 14 methyl 3 oxo hexa decanoyl ACP NADP plus oxidoreductase (EC 1.1.1.0), encoded by Phyllobacterium_sp._MAG_01__testmultiplegenomes.RAST.CDS.453.
- 14m3hpalmACP <=> H2O + 14mtpalm2eACP in the cytosol. 14 methyl 3 hydroxy hexa decanoyl ACP hydro lyase (EC 4.2.1.0), encoded by Phyllobacterium_sp._MAG_01__testmultiplegenomes.RAST.CDS.2865.
- H+ + Nicotinamide adenine dinucleotide phosphate - reduced + 5m3ohexACP <=> Nicotinamide adenine dinucleotide phosphate + 5m3hhexACP in the cytosol. 5 methyl 3 oxo hexanoyl ACP NADP plus oxidoreductase (EC 1.1.1.0), encoded by Phyllobacterium_sp._MAG_01__testmultiplegenomes.RAST.CDS.453.
- 5m3hhexACP <=> H2O + 5mthex2eACP in the cytosol. 5 methyl 3 hydroxy hexanoyl ACP hydro lyase (EC 4.2.1.0), encoded by Phyllobacterium_sp._MAG_01__testmultiplegenomes.RAST.CDS.2865.
- H+ + Nicotinamide adenine dinucleotide phosphate - reduced + 7m3oocACP <=> Nicotinamide adenine dinucleotide phosphate + 7m3hocACP in the cytosol. 7 methyl 3 oxo octanoyl ACP NADP plus oxidoreductase (EC 1.1.1.0), encoded by Phyllobacterium_sp._MAG_01__testmultiplegenomes.RAST.CDS.453.
- 7m3hocACP <=> H2O + 7mtoct2eACP in the cytosol. 7 methyl 3 hydroxy octanoyl ACP hydro lyase (EC 4.2.1.0), encoded by Phyllobacterium_sp._MAG_01__testmultiplegenomes.RAST.CDS.2865.
- H+ + Nicotinamide adenine dinucleotide phosphate - reduced + 9m3odcaACP <=> Nicotinamide adenine dinucleotide phosphate + 9m3hdcaACP in the cytosol. 9 methyl 3 oxo decanoyl ACP NADP plus oxidoreductase (EC 1.1.1.0), encoded by Phyllobacterium_sp._MAG_01__testmultiplegenomes.RAST.CDS.453.
- H+ + Nicotinamide adenine dinucleotide phosphate - reduced + 11m3oddcaACP <=> Nicotinamide adenine dinucleotide phosphate + 11m3hddcaACP in the cytosol. 11 methyl 3 oxo dodecanoyl ACP NADP plus oxidoreductase (EC 1.1.1.0), encoded by Phyllobacterium_sp._MAG_01__testmultiplegenomes.RAST.CDS.453.
- 11m3hddcaACP <=> H2O + 11mtddec2eACP in the cytosol. 11 methyl 3 hydroxy dodecanoyl ACP hydro lyase (EC 4.2.1.0), encoded by Phyllobacterium_sp._MAG_01__testmultiplegenomes.RAST.CDS.2865.
- H+ + Nicotinamide adenine dinucleotide phosphate - reduced + 13m3omyrsACP <=> Nicotinamide adenine dinucleotide phosphate + 13m3hmyrsACP in the cytosol. 13 methyl 3 oxo tetra decanoyl ACP NADP plus oxidoreductase (EC 1.1.1.0), encoded by Phyllobacterium_sp._MAG_01__testmultiplegenomes.RAST.CDS.453.
- H+ + Nicotinamide adenine dinucleotide phosphate - reduced + 15m3opalmACP <=> Nicotinamide adenine dinucleotide phosphate + 15m3hpalmACP in the cytosol. 15 methyl 3 oxo hexa decanoyl ACP NADP plus oxidoreductase (EC 1.1.1.0), encoded by Phyllobacterium_sp._MAG_01__testmultiplegenomes.RAST.CDS.453.
- 15m3hpalmACP <=> H2O + 15mtpalm2eACP in the cytosol. 15 methyl 3 hydroxy hexa decanoyl ACP hydro lyase (EC 4.2.1.0), encoded by Phyllobacterium_sp._MAG_01__testmultiplegenomes.RAST.CDS.2865.
- H+ + Nicotinamide adenine dinucleotide phosphate - reduced + 4m3opentACP <=> Nicotinamide adenine dinucleotide phosphate + 4m3hpentACP in the cytosol. 4 methyl 3 oxo pentanoyl ACP NADP plus oxidoreductase (EC 1.1.1.0), encoded by Phyllobacterium_sp._MAG_01__testmultiplegenomes.RAST.CDS.453.
- H+ + Nicotinamide adenine dinucleotide phosphate - reduced + 6m3oheptACP <=> Nicotinamide adenine dinucleotide phosphate + 6m3hheptACP in the cytosol. 6 methyl 3 oxo heptanoyl ACP NADP plus oxidoreductase (EC 1.1.1.0), encoded by Phyllobacterium_sp._MAG_01__testmultiplegenomes.RAST.CDS.453.
- H+ + Nicotinamide adenine dinucleotide phosphate - reduced + 8m3ononACP <=> Nicotinamide adenine dinucleotide phosphate + 8m3hnonACP in the cytosol. 8 methyl 3 oxo nonanoyl ACP NADP plus oxidoreductase (EC 1.1.1.0), encoded by Phyllobacterium_sp._MAG_01__testmultiplegenomes.RAST.CDS.453.
- H+ + Nicotinamide adenine dinucleotide phosphate - reduced + 10m3oundecACP <=> Nicotinamide adenine dinucleotide phosphate + 10m3hundecACP in the cytosol. 10 methyl 3 oxo undecanoyl ACP NADP plus oxidoreductase (EC 1.1.1.0), encoded by Phyllobacterium_sp._MAG_01__testmultiplegenomes.RAST.CDS.453.
- H+ + Nicotinamide adenine dinucleotide phosphate - reduced + 12m3otridecACP <=> Nicotinamide adenine dinucleotide phosphate + 12m3htridecACP in the cytosol. 12 methyl 3 oxo tridecanoyl ACP NADP plus oxidoreductase (EC 1.1.1.0), encoded by Phyllobacterium_sp._MAG_01__testmultiplegenomes.RAST.CDS.453.
- H+ + Nicotinamide adenine dinucleotide phosphate - reduced + 14m3opentdecACP <=> Nicotinamide adenine dinucleotide phosphate + 14m3hpentdecACP in the cytosol. 14 methyl 3 oxo pentadecanoyl ACP NADP plus oxidoreductase (EC 1.1.1.0), encoded by Phyllobacterium_sp._MAG_01__testmultiplegenomes.RAST.CDS.453.
- Coenzyme A + Myristoyl-ACP (n-C14:0ACP) <=> Tetradecanoyl-CoA (n-C14:0CoA) + ACP in the cytosol. Acyl carrier protein acetyltransferase, encoded by Phyllobacterium_sp._MAG_01__testmultiplegenomes.RAST.CDS.658.
- H+ + Coenzyme A + Octadecanoyl-ACP (n-C18:0ACP) <=> ACP + Stearoyl-CoA (n-C18:0CoA) in the cytosol. stearyl ACP acyl carrier protein transferase (EC 2.3.1.3), encoded by Phyllobacterium_sp._MAG_01__testmultiplegenomes.RAST.CDS.658.
- ATP + ACP + Tetradecenoate (n-C14:1) => 2 H+ + Diphosphate + AMP + Cis-tetradec-7-enoyl-[acyl-carrier protein] (n-C14:1) in the cytosol. acyl acyl carrier protein synthetase n C14 1 (EC 6.2.1.20), encoded by Phyllobacterium_sp._MAG_01__testmultiplegenomes.RAST.CDS.170 or Phyllobacterium_sp._MAG_01__testmultiplegenomes.RAST.CDS.620 or Phyllobacterium_sp._MAG_01__testmultiplegenomes.RAST.CDS.1786 or Phyllobacterium_sp._MAG_01__testmultiplegenomes.RAST.CDS.656.
- 2 H+ + Glycerol 3-phosphate + Cis-tetradec-7-enoyl-[acyl-carrier protein] (n-C14:1) => ACP + 1-tetradec-7-enoyl-sn-glycerol 3-phosphate in the cytosol. glycerol 3 phosphate acyltransferase C14 1 (EC 2.3.1.15), encoded by Phyllobacterium_sp._MAG_01__testmultiplegenomes.RAST.CDS.170 or Phyllobacterium_sp._MAG_01__testmultiplegenomes.RAST.CDS.620 or Phyllobacterium_sp._MAG_01__testmultiplegenomes.RAST.CDS.1786 or Phyllobacterium_sp._MAG_01__testmultiplegenomes.RAST.CDS.656.
- H2O + 1-tetradec-7-enoyl-sn-glycerol 3-phosphate => 2 H+ + Glycerol 3-phosphate + Tetradecenoate (n-C14:1) in the cytosol. Lysophospholipase L1 2 acylglycerophosphotidate n C14 1 periplasm (EC 3.1.1.5), encoded by Phyllobacterium_sp._MAG_01__testmultiplegenomes.RAST.CDS.1593 or Phyllobacterium_sp._MAG_01__testmultiplegenomes.RAST.CDS.1480.
- Glycerol 3-phosphate + Dodecanoyl-ACP (n-C12:0ACP) => ACP + 1-dodecanoyl-sn-glycerol 3-phosphate in the cytosol. glycerol 3 phosphate acyltransferase C12 0 (EC 2.3.1.15), encoded by Phyllobacterium_sp._MAG_01__testmultiplegenomes.RAST.CDS.1786 or Phyllobacterium_sp._MAG_01__testmultiplegenomes.RAST.CDS.620 or Phyllobacterium_sp._MAG_01__testmultiplegenomes.RAST.CDS.170 or Phyllobacterium_sp._MAG_01__testmultiplegenomes.RAST.CDS.656.
- H2O + 1-dodecanoyl-sn-glycerol 3-phosphate <=> H+ + Glycerol 3-phosphate + Dodecanoate (n-C12:0) in the cytosol. Lysophospholipase L1 2 acylglycerophosphotidate n C12 0 periplasm (EC 3.1.1.5), encoded by Phyllobacterium_sp._MAG_01__testmultiplegenomes.RAST.CDS.1593 or Phyllobacterium_sp._MAG_01__testmultiplegenomes.RAST.CDS.1480.
- ATP + ACP + Dodecanoate (n-C12:0) => H+ + Diphosphate + AMP + Dodecanoyl-ACP (n-C12:0ACP) in the cytosol. laurate acyl carrier protein ligase (EC 6.2.1.20), encoded by Phyllobacterium_sp._MAG_01__testmultiplegenomes.RAST.CDS.1786 or Phyllobacterium_sp._MAG_01__testmultiplegenomes.RAST.CDS.170 or Phyllobacterium_sp._MAG_01__testmultiplegenomes.RAST.CDS.620 or Phyllobacterium_sp._MAG_01__testmultiplegenomes.RAST.CDS.656.
- H2O + 1-Acyl-sn-glycero-3-phosphoethanolamine (n-C12:0) <=> H+ + Sn-Glycero-3-phosphoethanolamine + Dodecanoate (n-C12:0) in the cytosol. Lysophospholipase L1 2 acylglycerophosphoethanolamine n C12 0 periplasm (EC 3.1.1.5), encoded by Phyllobacterium_sp._MAG_01__testmultiplegenomes.RAST.CDS.1593 or Phyllobacterium_sp._MAG_01__testmultiplegenomes.RAST.CDS.1480.
- H2O + 1-Acyl-sn-glycero-3-phosphoglycerol (n-C12:0) <=> H+ + Dodecanoate (n-C12:0) + Glycerophosphoglycerol in the cytosol. Lysophospholipase L1 2 acylglycerophosphoglycerol n C12 0 periplasm (EC 3.1.1.5), encoded by Phyllobacterium_sp._MAG_01__testmultiplegenomes.RAST.CDS.1593 or Phyllobacterium_sp._MAG_01__testmultiplegenomes.RAST.CDS.1480.
- H2O + 2-dodecanoyl-sn-glycerol 3-phosphate <=> 2 H+ + Glycerol 3-phosphate + Dodecanoate (n-C12:0) in the cytosol. Lysophospholipase L2 2 acylglycerophosphotidate n C12 0 (EC 3.1.1.5), encoded by Phyllobacterium_sp._MAG_01__testmultiplegenomes.RAST.CDS.1593 or Phyllobacterium_sp._MAG_01__testmultiplegenomes.RAST.CDS.1480.
- H2O + 2-Acyl-sn-glycero-3-phosphoethanolamine (n-C12:0) <=> H+ + Sn-Glycero-3-phosphoethanolamine + Dodecanoate (n-C12:0) in the cytosol. Lysophospholipase L2 2 acylglycerophosphoethanolamine n C12 0 (EC 3.1.1.5), encoded by Phyllobacterium_sp._MAG_01__testmultiplegenomes.RAST.CDS.1593 or Phyllobacterium_sp._MAG_01__testmultiplegenomes.RAST.CDS.1480.
- H2O + 2-Acyl-sn-glycero-3-phosphoglycerol (n-C12:0) <=> H+ + Dodecanoate (n-C12:0) + Glycerophosphoglycerol in the cytosol. Lysophospholipase L2 2 acylglycerophosphoglycerol n C12 0 (EC 3.1.1.5), encoded by Phyllobacterium_sp._MAG_01__testmultiplegenomes.RAST.CDS.1593 or Phyllobacterium_sp._MAG_01__testmultiplegenomes.RAST.CDS.1480.
- H2O + Glycerophosphoglycerol => H+ + Glycerol + Glycerol 3-phosphate in the cytosol. Glycerophosphodiester phosphodiesterase (EC 3.1.4.46), encoded by Phyllobacterium_sp._MAG_01__testmultiplegenomes.RAST.CDS.2696 or Phyllobacterium_sp._MAG_01__testmultiplegenomes.RAST.CDS.1900.
- 2 H+ + Glycerol 3-phosphate + Palmitoyl-ACP (n-C16:0ACP) => ACP + 1-hexadecanoyl-sn-glycerol 3-phosphate in the cytosol. glycerol 3 phosphate acyltransferase C16 0 (EC 2.3.1.15), encoded by Phyllobacterium_sp._MAG_01__testmultiplegenomes.RAST.CDS.620 or Phyllobacterium_sp._MAG_01__testmultiplegenomes.RAST.CDS.170 or Phyllobacterium_sp._MAG_01__testmultiplegenomes.RAST.CDS.1786 or Phyllobacterium_sp._MAG_01__testmultiplegenomes.RAST.CDS.656.
- H2O + 1-hexadecanoyl-sn-glycerol 3-phosphate <=> 2 H+ + Glycerol 3-phosphate + Hexadecanoate (n-C16:0) in the cytosol. Lysophospholipase L1 2 acylglycerophosphotidate n C16 0 periplasm (EC 3.1.1.5), encoded by Phyllobacterium_sp._MAG_01__testmultiplegenomes.RAST.CDS.1593 or Phyllobacterium_sp._MAG_01__testmultiplegenomes.RAST.CDS.1480.
- Glycerol 3-phosphate + Menaquinone 8 => Dihydroxyacetone phosphate + Menaquinol 8 in the cytosol. glycerol 3 phosphate dehydrogenase menaquinone 8 (EC 1.1.99.5), encoded by Phyllobacterium_sp._MAG_01__testmultiplegenomes.RAST.CDS.2654.
- H2O + Dihydroxyacetone phosphate => Phosphate + Dihydroxyacetone in the cytosol. Glycerone phosphate phosphohydrolase (EC 3.1.3.1, 3.1.3.2), encoded by Phyllobacterium_sp._MAG_01__testmultiplegenomes.RAST.CDS.1798 or Phyllobacterium_sp._MAG_01__testmultiplegenomes.RAST.CDS.1014.
- Fumarate + Menaquinol 8 <=> Succinate + Menaquinone 8 in the cytosol. fumarate reductase (EC 1.3.99.1), encoded by Phyllobacterium_sp._MAG_01__testmultiplegenomes.RAST.CDS.1284 and Phyllobacterium_sp._MAG_01__testmultiplegenomes.RAST.CDS.1283.
- Glycolate + Menaquinone 8 => Glyoxylate + Menaquinol 8 in the cytosol. Glycolate oxidase, encoded by (Phyllobacterium_sp._MAG_01__testmultiplegenomes.RAST.CDS.3169 or Phyllobacterium_sp._MAG_01__testmultiplegenomes.RAST.CDS.1059) and (Phyllobacterium_sp._MAG_01__testmultiplegenomes.RAST.CDS.1060 or Phyllobacterium_sp._MAG_01__testmultiplegenomes.RAST.CDS.3170) and (Phyllobacterium_sp._MAG_01__testmultiplegenomes.RAST.CDS.3168 or Phyllobacterium_sp._MAG_01__testmultiplegenomes.RAST.CDS.1058).
- H2O + Glyoxylate + Nicotinamide adenine dinucleotide <=> 2 H+ + Nicotinamide adenine dinucleotide - reduced + Oxalate in the cytosol. aldehyde dehydrogenase glyoxylate NAD, encoded by Phyllobacterium_sp._MAG_01__testmultiplegenomes.RAST.CDS.1128 or Phyllobacterium_sp._MAG_01__testmultiplegenomes.RAST.CDS.1501 or Phyllobacterium_sp._MAG_01__testmultiplegenomes.RAST.CDS.3244 or Phyllobacterium_sp._MAG_01__testmultiplegenomes.RAST.CDS.1675 or Phyllobacterium_sp._MAG_01__testmultiplegenomes.RAST.CDS.1041 or Phyllobacterium_sp._MAG_01__testmultiplegenomes.RAST.CDS.3725 or Phyllobacterium_sp._MAG_01__testmultiplegenomes.RAST.CDS.1837.
- Glyoxylate + Ammonium => H2O + imogly in the cytosol. RXN 13329c, encoded by unknown gene.
- L-Lactate + Menaquinone 8 => Pyruvate + Menaquinol 8 in the cytosol. L Lactate dehydrogenase menaquinone (EC 1.1.2.3), encoded by Phyllobacterium_sp._MAG_01__testmultiplegenomes.RAST.CDS.4073.
- H+ + Nicotinamide adenine dinucleotide - reduced + Menaquinone 8 => Nicotinamide adenine dinucleotide + Menaquinol 8 in the cytosol. NADH dehydrogenase menaquinone 8 0 protons (EC 1.6.5.3), encoded by Phyllobacterium_sp._MAG_01__testmultiplegenomes.RAST.CDS.841.
- H+ + Succinate + L-Cystathionine <=> L-Cysteine + O-Succinyl-L-homoserine in the cytosol. R02508 (EC 2.5.1.48), encoded by Phyllobacterium_sp._MAG_01__testmultiplegenomes.RAST.CDS.2102 or Phyllobacterium_sp._MAG_01__testmultiplegenomes.RAST.CDS.1863.
- H2O + glycys <=> Glycine + L-Cysteine in the cytosol. Gly Cys aminopeptidase (EC 3.4.11.2), encoded by (Phyllobacterium_sp._MAG_01__testmultiplegenomes.RAST.CDS.3955 or Phyllobacterium_sp._MAG_01__testmultiplegenomes.RAST.CDS.3487) or Phyllobacterium_sp._MAG_01__testmultiplegenomes.RAST.CDS.4070 or (Phyllobacterium_sp._MAG_01__testmultiplegenomes.RAST.CDS.2810 or Phyllobacterium_sp._MAG_01__testmultiplegenomes.RAST.CDS.3138) or (Phyllobacterium_sp._MAG_01__testmultiplegenomes.RAST.CDS.60 or Phyllobacterium_sp._MAG_01__testmultiplegenomes.RAST.CDS.3264 or Phyllobacterium_sp._MAG_01__testmultiplegenomes.RAST.CDS.645) or Phyllobacterium_sp._MAG_01__testmultiplegenomes.RAST.CDS.4070.
- H2O + L glycinylglutamate <=> L-Glutamate + Glycine in the cytosol. methionyl aminopeptidase, encoded by (Phyllobacterium_sp._MAG_01__testmultiplegenomes.RAST.CDS.3487 or Phyllobacterium_sp._MAG_01__testmultiplegenomes.RAST.CDS.3955) or Phyllobacterium_sp._MAG_01__testmultiplegenomes.RAST.CDS.4070 or (Phyllobacterium_sp._MAG_01__testmultiplegenomes.RAST.CDS.2810 or Phyllobacterium_sp._MAG_01__testmultiplegenomes.RAST.CDS.3138) or (Phyllobacterium_sp._MAG_01__testmultiplegenomes.RAST.CDS.645 or Phyllobacterium_sp._MAG_01__testmultiplegenomes.RAST.CDS.3264 or Phyllobacterium_sp._MAG_01__testmultiplegenomes.RAST.CDS.60) or Phyllobacterium_sp._MAG_01__testmultiplegenomes.RAST.CDS.4070.
- ATP + L-Glutamate + 10-Formyltetrahydrofolate => ADP + Phosphate + H+ + 10-Formyltetrahydrofolyl L-glutamate in the cytosol. 10 Formyltetrahydrofolate L glutamate ligase ADP forming (EC 6.3.2.12, 6.3.2.17), encoded by Phyllobacterium_sp._MAG_01__testmultiplegenomes.RAST.CDS.6 and Phyllobacterium_sp._MAG_01__testmultiplegenomes.RAST.CDS.6.
- H+ + L-Glutamate + L-3-Cyanoalanine => H2O + CO2 + Gamma-Glutamyl-3-aminopropiononitrile in the cytosol. gamma glutamyltranspeptidase family protein (EC 2.3.2.2), encoded by Phyllobacterium_sp._MAG_01__testmultiplegenomes.RAST.CDS.891 or Phyllobacterium_sp._MAG_01__testmultiplegenomes.RAST.CDS.3212 or Phyllobacterium_sp._MAG_01__testmultiplegenomes.RAST.CDS.1683.
- H2O + alaglu <=> L-Glutamate + L-Alanine in the cytosol. methionyl aminopeptidase, encoded by (Phyllobacterium_sp._MAG_01__testmultiplegenomes.RAST.CDS.3487 or Phyllobacterium_sp._MAG_01__testmultiplegenomes.RAST.CDS.3955) or Phyllobacterium_sp._MAG_01__testmultiplegenomes.RAST.CDS.4070 or (Phyllobacterium_sp._MAG_01__testmultiplegenomes.RAST.CDS.2810 or Phyllobacterium_sp._MAG_01__testmultiplegenomes.RAST.CDS.3138) or (Phyllobacterium_sp._MAG_01__testmultiplegenomes.RAST.CDS.60 or Phyllobacterium_sp._MAG_01__testmultiplegenomes.RAST.CDS.645 or Phyllobacterium_sp._MAG_01__testmultiplegenomes.RAST.CDS.3264) or Phyllobacterium_sp._MAG_01__testmultiplegenomes.RAST.CDS.4070.
- H2O + alaasp <=> L-Aspartate + L-Alanine in the cytosol. RXN0 6975c (EC 3.4.13.18), encoded by (Phyllobacterium_sp._MAG_01__testmultiplegenomes.RAST.CDS.3955 or Phyllobacterium_sp._MAG_01__testmultiplegenomes.RAST.CDS.3487) or Phyllobacterium_sp._MAG_01__testmultiplegenomes.RAST.CDS.4070 or (Phyllobacterium_sp._MAG_01__testmultiplegenomes.RAST.CDS.3138 or Phyllobacterium_sp._MAG_01__testmultiplegenomes.RAST.CDS.2810) or (Phyllobacterium_sp._MAG_01__testmultiplegenomes.RAST.CDS.60 or Phyllobacterium_sp._MAG_01__testmultiplegenomes.RAST.CDS.645 or Phyllobacterium_sp._MAG_01__testmultiplegenomes.RAST.CDS.3264) or Phyllobacterium_sp._MAG_01__testmultiplegenomes.RAST.CDS.4070.
- H2O + H+ + metala <=> L-Alanine + L-Methionine in the cytosol. methionyl aminopeptidase, encoded by (Phyllobacterium_sp._MAG_01__testmultiplegenomes.RAST.CDS.3487 or Phyllobacterium_sp._MAG_01__testmultiplegenomes.RAST.CDS.3955) or Phyllobacterium_sp._MAG_01__testmultiplegenomes.RAST.CDS.4070 or (Phyllobacterium_sp._MAG_01__testmultiplegenomes.RAST.CDS.2810 or Phyllobacterium_sp._MAG_01__testmultiplegenomes.RAST.CDS.3138) or (Phyllobacterium_sp._MAG_01__testmultiplegenomes.RAST.CDS.60 or Phyllobacterium_sp._MAG_01__testmultiplegenomes.RAST.CDS.3264 or Phyllobacterium_sp._MAG_01__testmultiplegenomes.RAST.CDS.645) or Phyllobacterium_sp._MAG_01__testmultiplegenomes.RAST.CDS.4070.
- H2O + alagln <=> L-Glutamine + L-Alanine in the cytosol. RXN0 6976c (EC 3.4.13.18), encoded by (Phyllobacterium_sp._MAG_01__testmultiplegenomes.RAST.CDS.3487 or Phyllobacterium_sp._MAG_01__testmultiplegenomes.RAST.CDS.3955) or Phyllobacterium_sp._MAG_01__testmultiplegenomes.RAST.CDS.4070 or (Phyllobacterium_sp._MAG_01__testmultiplegenomes.RAST.CDS.2810 or Phyllobacterium_sp._MAG_01__testmultiplegenomes.RAST.CDS.3138) or (Phyllobacterium_sp._MAG_01__testmultiplegenomes.RAST.CDS.60 or Phyllobacterium_sp._MAG_01__testmultiplegenomes.RAST.CDS.3264 or Phyllobacterium_sp._MAG_01__testmultiplegenomes.RAST.CDS.645) or Phyllobacterium_sp._MAG_01__testmultiplegenomes.RAST.CDS.4070.
- H2O + L-alanylglycine <=> Glycine + L-Alanine in the cytosol. RXN0 6977c (EC 3.4.13.18), encoded by (Phyllobacterium_sp._MAG_01__testmultiplegenomes.RAST.CDS.3487 or Phyllobacterium_sp._MAG_01__testmultiplegenomes.RAST.CDS.3955) or Phyllobacterium_sp._MAG_01__testmultiplegenomes.RAST.CDS.4070 or (Phyllobacterium_sp._MAG_01__testmultiplegenomes.RAST.CDS.3138 or Phyllobacterium_sp._MAG_01__testmultiplegenomes.RAST.CDS.2810) or (Phyllobacterium_sp._MAG_01__testmultiplegenomes.RAST.CDS.60 or Phyllobacterium_sp._MAG_01__testmultiplegenomes.RAST.CDS.645 or Phyllobacterium_sp._MAG_01__testmultiplegenomes.RAST.CDS.3264) or Phyllobacterium_sp._MAG_01__testmultiplegenomes.RAST.CDS.4070.